One subsystem of AGORA2 Escherichia coli EC1848, a genome-scale metabolic model of Escherichia coli EC1848, version 2.01: 5 reactions and 6 genes.

- Dimethylallyl diphosphate + Isopentenyl diphosphate → Geranyl diphosphate + Diphosphate in the cytosol. Dimethylallyltranstransferase (EC 2.5.1.1), encoded by unknown gene and (WP_001047341.1 or BC05_RS05470) and unknown gene and (WP_000347215.1 or BC05_RS21775).
- Geranyl diphosphate + Isopentenyl diphosphate → Farnesyl diphosphate + Diphosphate in the cytosol. Geranyltranstransferase (EC 2.5.1.10), encoded by unknown genes and (BC05_RS05470 or WP_001047341.1) and (WP_000347215.1 or BC05_RS21775)) or (WP_000347215.1 or BC05_RS21775).
- Farnesyl diphosphate + Isopentenyl diphosphate → 2-trans,6-trans,10-trans-geranylgeranyl diphosphate(3-) + Diphosphate in the cytosol. Farnesyltranstransferase (EC 2.5.1.29), encoded by WP_001047341.1 or BC05_RS05470.
- Farnesyl diphosphate + Isopentenyl diphosphate → Diphosphate + trans,trans,cis-Geranylgeranyl diphosphate in the cytosol. Farnesyltranstransferase (Trans, Trans, Cis-Geranylgeranyl Diphosphate-Generating) (EC 2.5.1.-), encoded by BC05_RS23160.
- H+ + NADH + O2 + squalene → (S)-2,3-epoxysqualene + H2O + NAD+ in the cytosol. Squalene epoxidase (nad[c]), encoded by WP_000649829.1.

Subsystem: Cholesterol metabolism